L-histidine biosynthesis in an organism or community that the file does not name
Subsystem of R_gnavus (DriesClose/Validation-PaRMMoSaHN), a genome-scale metabolic model of an organism or community that the file does not name. It holds 11 reactions and 10 genes.

1. 1-(5-phospho-D-ribosyl)-ATP:diphosphate phospho-alpha-D-ribosyl-transferase (rxn00789_c0), EC 2.4.2.17
   ATP + PRPP → PPi + H+ + Phosphoribosyl-ATP  (cytosol)
   Genes: BPNJPA_07430

2. Phosphoribosyl-ATP pyrophosphohydrolase (rxn02834_c0), EC 3.6.1.31
   H2O + Phosphoribosyl-ATP → PPi + 2 H+ + Phosphoribosyl-AMP  (cytosol)
   Genes: BPNJPA_07445

3. 1-(5-phospho-D-ribosyl)-AMP 1,6-hydrolase (rxn02835_c0), EC 3.5.4.19
   H2O + Phosphoribosyl-AMP ⇌ phosphoribosylformiminoaicar-phosphate  (cytosol)
   Genes: BPNJPA_07445

4. N-(5'-Phospho-D-ribosylformimino)-5-amino-1- (5''-phospho-D-ribosyl)-4-imidazolecarboxamide ketol-isomerase (rxn03175_c0), EC 5.3.1.16
   H+ + phosphoribosylformiminoaicar-phosphate ⇌ phosphoribulosylformimino-AICAR-phosphate  (cytosol)
   Genes: BPNJPA_07445

5. Imidazole-glycerol-3-phosphate synthase (rxn03135_c0), EC 4.3.2.10
   2 H+ + L-Glutamate + D-erythro-imidazol-glycerol-phosphate + AICAR ⇌ L-Glutamine + phosphoribulosylformimino-AICAR-phosphate  (cytosol)
   Genes: BPNJPA_12945 and BPNJPA_12950

6. L-Histidinol-phosphate phosphohydrolase (rxn02160_c0), EC 3.1.3.15
   H2O + L-histidinol-phosphate → Phosphate + L-Histidinol  (cytosol)
   Genes: BPNJPA_06110

7. L-Histidinol:NAD+ oxidoreductase (rxn00859_c0), EC 1.1.1.23
   H2O + 2 NAD + L-Histidinol → 3 H+ + 2 NADH + L-Histidine  (cytosol)
   Genes: BPNJPA_07435

8. L-Histidinol:NAD+ oxidoreductase (rxn02159_c0), EC 1.1.1.23
   NAD + L-Histidinol ⇌ H+ + NADH + L-Histidinal  (cytosol)
   Genes: BPNJPA_07435

9. L-Histidinal:NAD+ oxidoreductase (rxn00863_c0), EC 1.1.1.23
   H2O + NAD + L-Histidinal → 2 H+ + NADH + L-Histidine  (cytosol)
   Genes: BPNJPA_07435

10. 5-Amino-2-oxopentanoate:2-oxoglutarate aminotransferase (rxn02320_c0), EC 2.6.1.9
   2-Oxoglutarate + L-histidinol-phosphate ⇌ L-Glutamate + imidazole acetol-phosphate  (cytosol)
   Genes: BPNJPA_05200 or BPNJPA_05875 or BPNJPA_09610

11. D-erythro-1-(Imidazol-4-yl)glycerol 3-phosphate hydro-lyase (rxn02473_c0), EC 4.2.1.19
   D-erythro-imidazol-glycerol-phosphate → H2O + imidazole acetol-phosphate  (cytosol)
   Genes: BPNJPA_07440